AGORA2 Salmonella enterica subsp enterica serovar Virchow str SL491: Plant polysaccharide degradation
Organism: Salmonella enterica subsp enterica serovar Virchow str SL491
6 reactions and 4 genes.

1. UDP-apiose:apigenin 7-O-beta-D-glucoside 2-O-beta-D-apiofuranosyltransferase (ABGAFT)
   Apigenin 7-O-beta-D-glucoside + UDP-apiose <-> Apigenin 7-O-[beta-D-apiosyl-(1->2)-beta-D-glucoside] + proton + UDP  (cytosol)
   Genes: SEV_RS22995

2. arabinotriose arabinosidase, periplasmatic (ARABASE3epp)
   Arabinotriose + 2 Water -> 3 L-arabinose  (periplasm)

3. ATP:L-arabinose 1-phosphotransferase (ARABPT)
   L-arabinose + ATP <-> ADP + beta-L-Arabinose 1-phosphate  (cytosol)
   Genes: WP_000143964.1 or SEV_RS04130

4. a-galactosidase (melibiose) (GALS3), EC 3.2.1.22
   Water + Melibiose -> D-Galactose + D-glucose  (cytosol)
   Genes: SEV_RS02890
   MetaNetX MNXR93706

5. a-galactosidase (stachyose) (STYSGH), EC 3.2.1.22
   Water + Stachyose <-> D-Galactose + Raffinose  (cytosol)
   Genes: SEV_RS02890
   MetaNetX MNXR35877

6. Raffinose galactohydrolase (RAFGH), EC 3.2.1.22
   Water + Raffinose -> D-Galactose + Sucrose  (cytosol)
   Genes: SEV_RS02890
   MetaNetX MNXR32322